Plant polysaccharide degradation in Escherichia coli P0304777 13
Subsystem of AGORA2 Escherichia coli P0304777 13, a genome-scale metabolic model of Escherichia coli P0304777 13, version 2.01. It holds 3 reactions and 1 gene.

1. a-galactosidase (melibiose) (GALS3), EC 3.2.1.22
   Water + Melibiose -> D-Galactose + D-glucose  (cytosol)
   Genes: ECP030477713_RS22220

2. a-galactosidase (stachyose) (STYSGH), EC 3.2.1.22
   Water + Stachyose <-> D-Galactose + Raffinose  (cytosol)
   Genes: ECP030477713_RS22220

3. Raffinose galactohydrolase (RAFGH), EC 3.2.1.22
   Water + Raffinose -> D-Galactose + Sucrose  (cytosol)
   Genes: ECP030477713_RS22220